De Novo Triacylglycerol Biosynthesis TG(14:1(9Z)/16:0/24:1(15Z)) (SMP0020686, PW021561)

Organism: Homo sapiens
Category: Metabolic

Summary
A triglyceride (TG, triacylglycerol, TAG, or triacylglyceride) is an ester derived from glycerol and three fatty acids. Triglycerides are the main constituents of body fat in humans and other animals, as well as vegetable fat. They are also present in the blood to enable the bidirectional transference of adipose fat and blood glucose from the liver, and are a major component of human skin oils. (Wikipedia) De novo biosynthesis of triglycerides is also known as the phosphatidic acid pathway, and it is mainly associated with the liver and adipose tissue. All membrane-localized enzymes are coloured dark green in the image. First, dihydroxyacetone phosphate (or glycerone phosphate) from glycolysis is used by the cytosolic enzyme glycerol-3-phosphate dehydrogenase [NAD(+)] to synthesize sn-glycerol 3-phosphate. Second, the mitochondrial outer membrane enzyme glycerol-3-phosphate acyltransferase esterifies an acyl-group to the sn-1 position of sn-glycerol 3-phosphate to form 1-acyl-sn-glycerol 3-phosphate (lysophosphatidic acid or LPA). The next three steps are localized to the endoplasmic reticulum membrane. The enzyme 1-acyl-sn-glycerol-3-phosphate acyltransferase converts LPA into phosphatidic acid (1,2-diacyl-sn-glycerol 3-phosphate) by esterifying an acyl-group to the sn-2 position of the glycerol backbone. Next, magnesium-dependent phosphatidate phosphatase catalyzes the conversion of phosphatidic acid into diacylglycerol. Last, the enzyme diacylglycerol O-acyltransferase synthesizes triacylglycerol from diacylglycerol and a fatty acyl-CoA.

Reactions and transport
1. NADH + Dihydroxyacetone phosphate + Hydrogen Ion => NAD + Glycerol 3-phosphate; catalyst: Glycerol-3-phosphate dehydrogenase [NAD(+)], cytoplasmic (GPD1)
2. Myristoleoyl-CoA + Glycerol 3-phosphate => Coenzyme A + LPA(14:1(9Z)/0:0); catalyst: Glycerol-3-phosphate acyltransferase 1, mitochondrial (GPAM)
3. Palmityl-CoA + LPA(14:1(9Z)/0:0) => Coenzyme A + PA(14:1(9Z)/16:0); catalyst: 1-acyl-sn-glycerol-3-phosphate acyltransferase alpha (AGPAT1)
4. Water + PA(14:1(9Z)/16:0) => Phosphate + DG(14:1(9Z)/16:0/0:0); catalyst: Phosphatidate phosphatase LPIN1 (LPIN1)
5. Nervonoyl-CoA + DG(14:1(9Z)/16:0/0:0) => Coenzyme A + TG(14:1(9Z)/16:0/24:1(15Z)); catalyst: Diacylglycerol O-acyltransferase 1 (DGAT1)

Linked pathways
Glycolysis via Dihydroxyacetone phosphate

Proteins
Glycerol-3-phosphate acyltransferase 1, mitochondrial (GPAM, Q9HCL2); Glycerol-3-phosphate dehydrogenase [NAD(+)], cytoplasmic (GPD1, P21695); 1-acyl-sn-glycerol-3-phosphate acyltransferase alpha (AGPAT1, Q99943); Diacylglycerol O-acyltransferase 1 (DGAT1, O75907); Phosphatidate phosphatase LPIN1 (LPIN1, Q14693)

Metabolites
Coenzyme A; DG(14:1(9Z)/16:0/0:0); Dihydroxyacetone phosphate; Glycerol 3-phosphate; Hydrogen Ion; LPA(14:1(9Z)/0:0); Myristoleoyl-CoA; NAD; NADH; Nervonoyl-CoA; PA(14:1(9Z)/16:0); Palmityl-CoA; Phosphate; TG(14:1(9Z)/16:0/24:1(15Z)); Water

References
PMID 18238778, PMID 21873652, PMID 16214399, PMID 8944226, PMID 24549054, PMID 7772607, PMID 14702039, PMID 17974005